Lactobacillus johnsonii strain UMNLJ50 (Tjmoutinho/Lactobacillus): Glycine, serine and threonine metabolism
Organism: Lactobacillus johnsonii
6 reactions and 6 genes.
The model file names no subsystems; reactions are grouped by the subsystem or pathway that their identifiers have in BiGG, VMH, KEGG or MetaCyc, so a group may be only a fragment of its pathway.

1. ATP:(R)-glycerate 3-phosphotransferase, EC 2.7.1.31
   ATP + Glycerate <=> ADP + H+ + 3-Phosphoglycerate  (cytosol)
   Genes: 33959_._339_._peg_._1108 or 33959_._339_._peg_._1340

2. rxn12191, EC 1.1.1.-, 1.1.1.1
   NADP + Choline <=> NADPH + H+ + Betaine aldehyde  (cytosol)
   Genes: 33959_._339_._peg_._648

3. choline dehydrogenase, EC 1.1.1.1
   NAD + Choline <=> NADH + H+ + Betaine aldehyde  (cytosol)
   Genes: 33959_._339_._peg_._648

4. S-Adenosyl-L-methionine:glycine N-methyltransferase, EC 2.1.1.156, 2.1.1.162, 2.1.1.20
   S-Adenosyl-homocysteine + H+ + Sarcosine => S-Adenosyl-L-methionine + Glycine  (cytosol)

5. 5,10-Methylenetetrahydrofolate:glycine hydroxymethyltransferase, EC 2.1.2.1
   H2O + Glycine + 5-10-Methylenetetrahydrofolate <=> L-Serine + Tetrahydrofolate  (cytosol)
   Genes: 33959_._339_._peg_._620

6. L-serine ammonia-lyase, EC 4.2.1.13, 4.3.1.17, 4.3.1.19
   L-Serine => NH3 + Pyruvate  (cytosol)
   Genes: 33959_._339_._peg_._1162 and 33959_._339_._peg_._1163